One subsystem of 2702.332 (emmamglass/bacterialvaginosis_interactions), a genome-scale metabolic model of Gardnerella vaginalis: 4 reactions and 3 genes.
The model file names no subsystems; reactions are grouped by the subsystem or pathway that their identifiers have in BiGG, VMH, KEGG or MetaCyc, so a group may be only a fragment of its pathway.
The model names genes by KEGG entries, such as gva:HMPREF0424_0858. These are probably homologs, not this organism's own genes.

- L-Valine + 2-Oxoglutarate <-> 3-Methyl-2-oxobutanoate + L-Glutamate in the cytosol. Valine Transaminase (EC 2.6.1.42, 2.6.1.6), encoded by gva:HMPREF0424_0858.
- L-Isoleucine + 2-Oxoglutarate <-> 3MOP + L-Glutamate in the cytosol. Isoleucine Transaminase (EC 2.6.1.42), encoded by gva:HMPREF0424_0858.
- L-Leucine + 2-Oxoglutarate <-> 4MOP + L-Glutamate in the cytosol. BRANCHED-CHAINAMINOTRANSFERLEU-RXN (EC 2.6.1.42, 2.6.1.6, 2.6.1.67), encoded by gva:HMPREF0424_0858.
- ATP + Propionyl-CoA + H2CO3 -> D-methylmalonyl-CoA + ADP + Phosphate + H+ in the cytosol. Propionyl-Coa Carboxylase (EC 6.4.1.3), encoded by gva:HMPREF0424_1199 or gvh:HMPREF9231_0304.

Subsystem: Valine, leucine and isoleucine degradation